Reactions with no subsystem in an organism or community that the file does not name (part 1 of 2)
Subsystem of TBepi3207_SEED_model (joshamilton/Hamilton_acI_2017), a genome-scale metabolic model of an organism or community that the file does not name. It holds 193 reactions and 146 genes.

reaction | equation | compartment | EC | gene rule | PMID
aminopeptidase | H+ + H2O + met-L-ala-L <=> L-Methionine + L-Alanine | cytosol_0 | - | TBepi3207_CDS_2203 or TBepi3207_CDS_2506 or TBepi3207_CDS_2213 or TBepi3207_CDS_2132 | -
aminopeptidase | H2O + ala-L-Thr-L <=> L-Threonine + L-Alanine | cytosol_0 | - | TBepi3207_CDS_2203 or TBepi3207_CDS_2132 or TBepi3207_CDS_2506 or TBepi3207_CDS_2213 | -
aminopeptidase | H2O + ala-L-glu-L <=> L-Glutamate + L-Alanine | cytosol_0 | - | TBepi3207_CDS_2203 or TBepi3207_CDS_2132 or TBepi3207_CDS_2506 or TBepi3207_CDS_2213 | -
aminopeptidase | H2O + gly-glu-L <=> L-Glutamate + Glycine | cytosol_0 | - | TBepi3207_CDS_2203 or TBepi3207_CDS_2132 or TBepi3207_CDS_2506 or TBepi3207_CDS_2213 | -
4-Hydroxy-L-glutamate:2-oxoglutarate aminotransferase | 4-Hydroxy-L-glutamate + 2-Oxoglutarate <=> 4-Hydroxy-2-oxoglutarate + L-Glutamate | cytosol_0 | 2.6.1.23 | TBepi3207_CDS_1940 | -
10-Formyltetrahydrofolate:L-glutamate ligase (ADP-forming) | 10-Formyltetrahydrofolate + ATP + L-Glutamate => H+ + Phosphate + ADP + 10-Formyl-THF-L-glutamate | cytosol_0 | 6.3.2.17 | TBepi3207_CDS_1808 and TBepi3207_CDS_1808 | -
GramNegativeBiomass auto biomass | 0.010648 Dianteisoheptadecanoylphosphatidylglycerol + 0.00309647 FAD + 0.00309647 2-Demethylmenaquinone 8 + 0.241799 L-Isoleucine + 0.50987 Glycine + 0.010648 Diisoheptadecanoylphosphatidylethanolamine + 0.00309647 NADP + 0.427934 L-Alanine + Protein biosynthesis + 0.0761465 L-Cysteine + 0.010648 Diisoheptadecanoylphosphatidylglycerol + 0.00309647 Zn2+ + 0.0250106 core oligosaccharide lipid A + 35.5403 H2O + 0.127801 L-Methionine + 0.154519 L-Phenylalanine + 0.0160207 dGTP + 0.0250106 Peptidoglycan polymer (n subunits) + 0.120677 L-Tyrosine + 0.00309647 CoA + 0.010648 Dianteisoheptadecanoylphosphatidylethanolamine + 0.00309647 Siroheme + 0.135407 GTP + 0.00309647 Cl- + 0.00309647 5-Methyltetrahydrofolate + 0.184355 L-Proline + 0.0908319 UTP + 0.00309647 Tetrahydrofolate + 0.00309647 Cu2+ + 0.352233 L-Valine + 0.010648 Stearoylcardiolipin (B. subtilis) + 0.00309647 10-Formyltetrahydrofolate + 0.375389 L-Leucine + 0.00309647 Spermidine + 0.00309647 Mn2+ + 0.00309647 Mg + 0.200831 L-Aspartate + 0.211073 L-Threonine + 0.285438 L-Lysine + 0.00309647 Putrescine + 0.00309647 Sulfate + 0.010648 Phosphatidylglycerol dioctadecanoyl + 0.010648 Isoheptadecanoylcardiolipin (B. subtilis) + 0.0792636 L-Histidine + 0.0472019 L-Tryptophan + RNA transcription + 0.00309647 TPP + 0.200831 L-Asparagine + 0.0250106 Bactoprenyl diphosphate + 0.179456 L-Serine + 0.219088 L-Glutamine + DNA replication + 0.00309647 Riboflavin + 0.00309647 Ca2+ + 0.0160207 dCTP + 0.00309647 Fe2+ + 0.010648 Anteisoheptadecanoylcardiolipin (B. subtilis) + 0.00309647 GSH + 0.00309647 Pyridoxal phosphate + 0.00309647 NAD + 0.00309647 Calomide + 0.00309647 Menaquinone 8 + 0.0160207 TTP + 0.00309647 Co2+ + 0.00309647 K+ + 0.0160207 dATP + 0.00309647 Ubiquinone-8 + 40.1102 ATP + 0.00309647 fe3 + 0.00309647 ACP + 0.00309647 S-Adenosyl-L-methionine + 0.0841036 CTP + 0.010648 phosphatidylethanolamine dioctadecanoyl + 0.246697 L-Arginine + 0.00309647 Heme + 0.219088 L-Glutamate => 40 ADP + 0.0250106 Peptidoglycan polymer (n-1 subunits) + 0.00309647 Dimethylbenzimidazole + 40 H+ + 0.00309647 Cobinamide + 0.00309647 apo-ACP + Biomass + 0.484601 PPi + 39.9969 Phosphate | cytosol_0 | - | - | -
aminopeptidase | gly-asp-L + H2O <=> L-Aspartate + Glycine | cytosol_0 | 3.4.13.18 | TBepi3207_CDS_2203 or TBepi3207_CDS_2132 or TBepi3207_CDS_2506 or TBepi3207_CDS_2213 | -
Gly-Cys aminopeptidase | Gly-Cys + H2O <=> L-Cysteine + Glycine | cytosol_0 | 3.4.11.2 | TBepi3207_CDS_2203 or TBepi3207_CDS_2132 or TBepi3207_CDS_2506 or TBepi3207_CDS_2213 | -
aminopeptidase | gly-asn-L + H2O <=> L-Asparagine + Glycine | cytosol_0 | - | TBepi3207_CDS_2203 or TBepi3207_CDS_2132 or TBepi3207_CDS_2506 or TBepi3207_CDS_2213 | -
Gly-Leu aminopeptidase | Gly-Leu + H2O <=> L-Leucine + Glycine | cytosol_0 | 3.4.11.2 | TBepi3207_CDS_2203 or TBepi3207_CDS_2132 or TBepi3207_CDS_2506 or TBepi3207_CDS_2213 | -
aminopeptidase | H2O + L-alanylglycine <=> L-Alanine + Glycine | cytosol_0 | 3.4.13.18 | TBepi3207_CDS_2203 or TBepi3207_CDS_2132 or TBepi3207_CDS_2506 or TBepi3207_CDS_2213 | -
aminopeptidase | H2O + Gly-Gln <=> L-Glutamine + Glycine | cytosol_0 | 3.4.13.18 | TBepi3207_CDS_2203 or TBepi3207_CDS_2132 or TBepi3207_CDS_2506 or TBepi3207_CDS_2213 | -
Gly-Phe aminopeptidase | Gly-Phe + H2O <=> L-Phenylalanine + Glycine | cytosol_0 | 3.4.11.2 | TBepi3207_CDS_2203 or TBepi3207_CDS_2132 or TBepi3207_CDS_2506 or TBepi3207_CDS_2213 | -
Gly-Try aminopeptidase | H2O + Gly-Tyr <=> L-Tyrosine + Glycine | cytosol_0 | 3.4.11.2 | TBepi3207_CDS_2203 or TBepi3207_CDS_2132 or TBepi3207_CDS_2506 or TBepi3207_CDS_2213 | -
aminopeptidase | Gly-Met + H2O <=> L-Methionine + Glycine | cytosol_0 | 3.4.13.18 | TBepi3207_CDS_2203 or TBepi3207_CDS_2132 or TBepi3207_CDS_2506 or TBepi3207_CDS_2213 | -
thiazole phosphate synthesis | ATP + 1-deoxy-D-xylulose5-phosphate + L-Tyrosine + L-Cysteine => 4-Hydroxy-benzylalcohol + AMP + 4-Methyl-5--2-phosphoethyl-thiazole + L-Alanine + H2O + CO2 + PPi | cytosol_0 | - | TBepi3207_CDS_2289 and unknown gene and TBepi3207_CDS_2363 and unknown genes | -
aminopeptidase | H2O + ala-L-asp-L <=> L-Aspartate + L-Alanine | cytosol_0 | 3.4.13.18 | TBepi3207_CDS_2203 or TBepi3207_CDS_2132 or TBepi3207_CDS_2506 or TBepi3207_CDS_2213 | -
aminopeptidase | H2O + Ala-His <=> L-Histidine + L-Alanine | cytosol_0 | 3.4.13.18 | TBepi3207_CDS_2203 or TBepi3207_CDS_2132 or TBepi3207_CDS_2506 or TBepi3207_CDS_2213 | -
aminopeptidase | H2O + Ala-Gln <=> L-Glutamine + L-Alanine | cytosol_0 | 3.4.13.18 | TBepi3207_CDS_2203 or TBepi3207_CDS_2132 or TBepi3207_CDS_2506 or TBepi3207_CDS_2213 | -
O-Succinyl-L-homoserine succinate-lyase (adding cysteine) | Succinate + Cystathionine <=> L-Cysteine + O-Succinyl-L-homoserine | cytosol_0 | 2.5.1.48 | TBepi3207_CDS_1646 | -
isopentadecanoyl-lipoteichoic acid synthesis (n=24), linked, glucose substituted | Isopentadecanoyllipoteichoic acid (n=24), linked, unsubstituted + 24 UDP-glucose <=> Isopentadecanoyllipoteichoic acid (n=24), linked, glucose substituted + 24 UDP | cytosol_0 | 2.4.1.52 | TBepi3207_CDS_1371 | -
aldehyde dehydrogenase (glyoxylate, NAD) | H2O + Glyoxalate + NAD <=> 2 H+ + Oxalate + NADH | cytosol_0 | - | TBepi3207_CDS_2019 or TBepi3207_CDS_2332 or TBepi3207_CDS_2331 or TBepi3207_CDS_1740 | -
10-methyl-trans-undec-2-enoyl-ACP:NAD+ oxidoreductase (A-specific) | H+ + NADH + 10-methyl-trans-undec-2-enoyl-ACP => NAD + 10-methyl-undecanoyl-ACP | cytosol_0 | 1.3.1.0 | TBepi3207_CDS_1460 | -
10-methyl-undecanoyl-ACP:malonyl-[acyl-carrier-protein] C-acyltransferase (decarboxylating) | H+ + Malonyl-acyl-carrierprotein- + 10-methyl-undecanoyl-ACP => 12-methyl-3-oxo-tridecanoyl-ACP + ACP + CO2 | cytosol_0 | 2.3.1.0 | TBepi3207_CDS_2358 and TBepi3207_CDS_2356 | -
2-methylpropionyl-CoA:[acyl-carrier-protein] transferase | ACP + Isobutyryl-CoA <=> CoA + isobutyryl-ACP | cytosol_0 | 2.3.1.0 | TBepi3207_CDS_2359 | -
2-methylpropionyl-ACP:malonyl-[acyl-carrier-protein] C-acyltransferase (decarboxylating) | H+ + Malonyl-acyl-carrierprotein- + isobutyryl-ACP => ACP + CO2 + 4-methyl-3-oxo-pentanoyl-ACP | cytosol_0 | 2.3.1.0 | TBepi3207_CDS_2358 and TBepi3207_CDS_2356 | -
13-methyl-tetra-decanoyl-ACP:[acyl-carrier-protein] transferase | 13-methyl-tetra-decanoyl-ACP + CoA <=> ACP + fa3coa | cytosol_0 | 2.3.1.0 | TBepi3207_CDS_2359 | -
isopentadecanoyl-1-acylglycerol-3-phosphate O-acyltransferase | 1-isopentadecanoyl-sn-glycerol 3-phosphate + fa3coa => 1,2-diisopentadecanoyl-sn-glycerol 3-phosphate + CoA | cytosol_0 | 2.3.1.51 | TBepi3207_CDS_2039 or TBepi3207_CDS_2140 or TBepi3207_CDS_2051 | -
14-methyl-hexa-decanoyl-ACP:[acyl-carrier-protein] transferase | 14-methyl-hexa-decanoyl-ACP + CoA <=> fa12coa + ACP | cytosol_0 | 2.3.1.0 | TBepi3207_CDS_2359 | -
anteisoheptadecanoyl-1-acylglycerol-3-phosphate O-acyltransferase | 1-anteisoheptadecanoyl-sn-glycerol 3-phosphate + fa12coa => 1,2-dianteisoheptadecanoyl-sn-glycerol 3-phosphate + CoA | cytosol_0 | 2.3.1.51 | TBepi3207_CDS_2039 or TBepi3207_CDS_2140 or TBepi3207_CDS_2051 | -
stearyl-ACP:[acyl-carrier-protein] transferase | Octodecanoyl-ACP + CoA <=> ACP + strcoa | cytosol_0 | 2.3.1.3 | TBepi3207_CDS_2359 | -
stearoyl-1-acylglycerol-3-phosphate O-acyltransferase | 1-octadecanoyl-sn-glycerol 3-phosphate + strcoa => 1,2-dioctadecanoyl-sn-glycerol 3-phosphate + CoA | cytosol_0 | 2.3.1.51 | TBepi3207_CDS_2039 or TBepi3207_CDS_2140 or TBepi3207_CDS_2051 | -
3-methylbutanoyl-CoA:[acyl-carrier-protein] transferase | ACP + Isovaleryl-CoA <=> isovaleryl-ACP + CoA | cytosol_0 | 2.3.1.0 | TBepi3207_CDS_2359 | -
3-methylbutanoyl-ACP:malonyl-[acyl-carrier-protein] C-acyltransferase (decarboxylating) | H+ + isovaleryl-ACP + Malonyl-acyl-carrierprotein- => 5-methyl-3-oxo-hexanoyl-ACP + ACP + CO2 | cytosol_0 | 2.3.1.0 | TBepi3207_CDS_2358 and TBepi3207_CDS_2356 | -
14-methyl-pentadecanoyl-ACP:[acyl-carrier-protein] transferase | 14-methyl-pentadecanoyl-ACP + CoA <=> ACP + fa6coa | cytosol_0 | 2.3.1.0 | TBepi3207_CDS_2359 | -
isohexadecanoyl-1-acylglycerol-3-phosphate O-acyltransferase | 1-isohexadecanoyl-sn-glycerol 3-phosphate + fa6coa => 1,2-diisohexadecanoyl-sn-glycerol 3-phosphate + CoA | cytosol_0 | 2.3.1.51 | TBepi3207_CDS_2039 or TBepi3207_CDS_2140 or TBepi3207_CDS_2051 | -
12-methyl-tridecanoyl-ACP:[acyl-carrier-protein] transferase | 12-methyl-tridecanoyl-ACP + CoA <=> ACP + fa1coa | cytosol_0 | 2.3.1.0 | TBepi3207_CDS_2359 | -
isotetradecanoyl-1-acylglycerol-3-phosphate O-acyltransferase | 1-isotetradecanoyl-sn-glycerol 3-phosphate + fa1coa => CoA + 1,2-diisotetradecanoyl-sn-glycerol 3-phosphate | cytosol_0 | 2.3.1.51 | TBepi3207_CDS_2039 or TBepi3207_CDS_2140 or TBepi3207_CDS_2051 | -
12-methyl-tetra-decanoyl-ACP:[acyl-carrier-protein] transferase | 12-methyl-tetra-decanoyl-ACP + CoA <=> ACP + fa4coa | cytosol_0 | 2.3.1.0 | TBepi3207_CDS_2359 | -
anteisopentadecanoyl-1-acylglycerol-3-phosphate O-acyltransferase | fa4coa + 1-anteisopentadecanoyl-sn-glycerol 3-phosphate => 1,2-dianteisopentadecanoyl-sn-glycerol 3-phosphate + CoA | cytosol_0 | 2.3.1.51 | TBepi3207_CDS_2039 or TBepi3207_CDS_2140 or TBepi3207_CDS_2051 | -
2-methylbutanoyl-CoA:[acyl-carrier-protein] transferase | ACP + 2-Methylbutyryl-CoA <=> 2-methylbutyryl-ACP + CoA | cytosol_0 | 2.3.1.0 | TBepi3207_CDS_2359 | -
4-methyl-3-oxo-hexanoyl-ACP:malonyl-[acyl-carrier-protein] C-acyltransferase (decarboxylating) | H+ + 2-methylbutyryl-ACP + Malonyl-acyl-carrierprotein- => 4-methyl-3-oxo-hexanoyl-ACP + ACP + CO2 | cytosol_0 | 2.3.1.0 | TBepi3207_CDS_2358 and TBepi3207_CDS_2356 | -
tetradecanoyl-ACP:[acyl-carrier-protein] transferase | CoA + Myristoyl-ACP <=> ACP + Myristoyl-CoA | cytosol_0 | 2.3.1.1 | TBepi3207_CDS_2359 | -
myristoyl-1-acylglycerol-3-phosphate O-acyltransferase | 1-tetradecanoyl-sn-glycerol 3-phosphate + Myristoyl-CoA => 1,2-ditetradecanoyl-sn-glycerol 3-phosphate + CoA | cytosol_0 | 2.3.1.51 | TBepi3207_CDS_2039 or TBepi3207_CDS_2140 or TBepi3207_CDS_2051 | -
15-methyl-hexa-decanoyl-ACP:[acyl-carrier-protein] transferase | 15-methyl-hexa-decanoyl-ACP + CoA <=> ACP + fa11coa | cytosol_0 | 2.3.1.0 | TBepi3207_CDS_2359 | -
isoheptadecanoyl-1-acylglycerol-3-phosphate O-acyltransferase | fa11coa + 1-isoheptadecanoyl-sn-glycerol 3-phosphate => 1,2-diisoheptadecanoyl-sn-glycerol 3-phosphate + CoA | cytosol_0 | 2.3.1.51 | TBepi3207_CDS_2039 or TBepi3207_CDS_2140 or TBepi3207_CDS_2051 | -
4-methyl-3-oxo-hexanoyl-ACP:NADP+ oxidoreductase | 4-methyl-3-oxo-hexanoyl-ACP + H+ + NADPH <=> NADP + 4-methyl-3-hydroxy-hexanoyl-ACP | cytosol_0 | 1.1.1.0 | TBepi3207_CDS_2078 or TBepi3207_CDS_1461 or TBepi3207_CDS_2568 or TBepi3207_CDS_2445 | -
5-methyl-3-oxo-hexanoyl-ACP:NADP+ oxidoreductase | 5-methyl-3-oxo-hexanoyl-ACP + H+ + NADPH <=> NADP + 5-methyl-3-hydroxy-hexanoyl-ACP | cytosol_0 | 1.1.1.0 | TBepi3207_CDS_2078 or TBepi3207_CDS_1461 or TBepi3207_CDS_2568 or TBepi3207_CDS_2445 | -
4-methyl-3-oxo-pentanoyl-ACP:NADP+ oxidoreductase | H+ + 4-methyl-3-oxo-pentanoyl-ACP + NADPH <=> NADP + 4-methyl-3-hydroxy-pentanoyl-ACP | cytosol_0 | 1.1.1.0 | TBepi3207_CDS_2078 or TBepi3207_CDS_1461 or TBepi3207_CDS_2568 or TBepi3207_CDS_2445 | -
12-methyl-3-oxo-tridecanoyl-ACP:NADP+ oxidoreductase | 12-methyl-3-oxo-tridecanoyl-ACP + H+ + NADPH <=> NADP + 12-methyl-3-hydroxy-tridecanoyl-ACP | cytosol_0 | 1.1.1.0 | TBepi3207_CDS_2078 or TBepi3207_CDS_1461 or TBepi3207_CDS_2568 or TBepi3207_CDS_2445 | -
NCAIR synthetase and NCAIR mutase | ATP + AIR + H2CO3 => 5'-Phosphoribosyl-4-carboxy-5-aminoimidazole + H+ + Phosphate + ADP | cytosol_0 | - | TBepi3207_CDS_2345 and TBepi3207_CDS_2344 | -
Poly(glycerol-phosphate) alpha-glucosyltransferase | Prenol-45n teichoic acid + 45 UDP-glucose <=> 45 UDP + Prenol-45n teichoic acid-glucose substituted | cytosol_0 | 2.4.1.52 | TBepi3207_CDS_1371 | -
3-Oxooctodecanoyl-ACP:malonyl-[acyl-carrier-protein] C-acyltransferase (decarboxylating) | H+ + hexadecanoyl-acp + Malonyl-acyl-carrierprotein- => ACP + CO2 + 3-Oxooctodecanoyl-ACP | cytosol_0 | 2.3.1.0 | TBepi3207_CDS_2358 and TBepi3207_CDS_2356 | -
3-Hydroxyoctodecanoyl-ACP:NADP+ oxidoreductase | H+ + 3-Oxooctodecanoyl-ACP + NADPH <=> NADP + 3-Hydroxyoctodecanoyl-ACP | cytosol_0 | 1.1.1.0 | TBepi3207_CDS_2078 or TBepi3207_CDS_1461 or TBepi3207_CDS_2568 or TBepi3207_CDS_2445 | -
2-Methyl-3-oxopropanoate:NAD+ oxidoreductase (CoA-propanoylating) | 3-Oxo-2-methylpropanoate + NAD + CoA <=> Propionyl-CoA + CO2 + NADH | cytosol_0 | 1.2.1.27 | TBepi3207_CDS_1491 | -
NAD kinase (dTTP) | TTP + NAD <=> NADP + dTDP | cytosol_0 | 2.7.1.23 | TBepi3207_CDS_1447 | -
cysteine synthase (Thiosulfate) | H2S2O3 + trdrd + O-Acetyl-L-serine => trdox + L-Cysteine + Sulfite + Acetate | cytosol_0 | 2.5.1.47 | TBepi3207_CDS_1505 or TBepi3207_CDS_1927 | -
12-methyl-trans-tetra-dec-2-enoyl-ACP:NAD+ oxidoreductase (A-specific) | H+ + NADH + 12-methyl-trans-tetra-dec-2-enoyl-ACP => 12-methyl-tetra-decanoyl-ACP + NAD | cytosol_0 | 1.3.1.0 | TBepi3207_CDS_1460 | -
12-methyl-tetra-decanoyl-ACP:malonyl-[acyl-carrier-protein] C-acyltransferase (decarboxylating) | 12-methyl-tetra-decanoyl-ACP + H+ + Malonyl-acyl-carrierprotein- => ACP + CO2 + 14-methyl-3-oxo-hexa-decanoyl-ACP | cytosol_0 | 2.3.1.0 | TBepi3207_CDS_2358 and TBepi3207_CDS_2356 | -
14-methyl-3-oxo-hexa-decanoyl-ACP:NADP+ oxidoreductase | H+ + 14-methyl-3-oxo-hexa-decanoyl-ACP + NADPH <=> 14-methyl-3-hydroxy-hexa-decanoyl-ACP + NADP | cytosol_0 | 1.1.1.0 | TBepi3207_CDS_2078 or TBepi3207_CDS_1461 or TBepi3207_CDS_2568 or TBepi3207_CDS_2445 | -
myristoyl-lipoteichoic acid synthesis (n=24), linked, N-acetylglucosamine substituted | Myristoyllipoteichoic acid (n=24), linked, unsubstituted + 24 UDP-N-acetylglucosamine <=> 24 UDP + Myristoyllipoteichoic acid (n=24), linked, N-acetyl-D-glucosamine | cytosol_0 | 2.7.8.- | TBepi3207_CDS_2023 or TBepi3207_CDS_1828 | -
FACOAL150(ISO) | H+ + ATP + CoA + fa3 => AMP + PPi + fa3coa | cytosol_0 | 6.2.1.3 | TBepi3207_CDS_1374 | -
Undecaprenyl-diphospho-N-acetylmuramoyl-(N-acetylglucosamine)- | ATP + NH3 + Undecaprenyl-diphospho-N-acetylmuramoyl--N-acetylglucosamine-L-ala-D-glu-meso-2-6-diaminopimeloyl-D-ala-D-ala => H+ + Phosphate + Undecaprenyl-diphospho-N-acetylmuramoyl-(N-acetylglucosamine)-L-alanyl-D-glutaminyl-meso-2,6-diaminopimeloyl-D-alanyl-D-alanine + ADP | cytosol_0 | 6.3.1.2 | TBepi3207_CDS_2143 | -
Protein biosynthesis | => Protein biosynthesis | cytosol_0 | - | TBepi3207_CDS_1348 and TBepi3207_CDS_2500 and TBepi3207_CDS_2501 and unknown genes and TBepi3207_CDS_1765 and (TBepi3207_CDS_2224 or TBepi3207_CDS_1721) and unknown genes and TBepi3207_CDS_1656 and TBepi3207_CDS_2556 and TBepi3207_CDS_2409 and TBepi3207_CDS_1454 and unknown gene and TBepi3207_CDS_2233 and unknown genes and TBepi3207_CDS_2369 and unknown gene and TBepi3207_CDS_2509 and TBepi3207_CDS_1455 and (TBepi3207_CDS_2228 or TBepi3207_CDS_2452) and TBepi3207_CDS_1448 and unknown gene and TBepi3207_CDS_2503 and (TBepi3207_CDS_2561 or TBepi3207_CDS_2499) and TBepi3207_CDS_1620 and TBepi3207_CDS_1401 and unknown gene and TBepi3207_CDS_2264 and TBepi3207_CDS_1619 and unknown gene and TBepi3207_CDS_1070 and TBepi3207_CDS_1458 and unknown gene and TBepi3207_CDS_1457 and TBepi3207_CDS_2461 and TBepi3207_CDS_2508 and unknown genes and TBepi3207_CDS_1551 and unknown gene and TBepi3207_CDS_2475 and unknown genes and (TBepi3207_CDS_2453 or TBepi3207_CDS_2227) and TBepi3207_CDS_1194 and TBepi3207_CDS_2560 and TBepi3207_CDS_2497 and TBepi3207_CDS_1358 and TBepi3207_CDS_2229 and TBepi3207_CDS_1809 and unknown gene and TBepi3207_CDS_1704 and unknown genes and TBepi3207_CDS_2373 and unknown gene and (TBepi3207_CDS_1624 or TBepi3207_CDS_2510) and TBepi3207_CDS_1764 and unknown gene and TBepi3207_CDS_1584 and TBepi3207_CDS_1291 and unknown gene and TBepi3207_CDS_1200 and TBepi3207_CDS_1896 and TBepi3207_CDS_2390 and TBepi3207_CDS_1622 and TBepi3207_CDS_2232 | -
anteisoheptadecanoyl-lipoteichoic acid synthesis (n=24), linked, glucose substituted | 24 UDP-glucose + Anteisoheptadecanoyllipoteichoic acid (n=24), linked, unsubstituted <=> Anteisoheptadecanoyllipoteichoic acid (n=24), linked, glucose substituted + 24 UDP | cytosol_0 | 2.4.1.52 | TBepi3207_CDS_1371 | -
anteisoheptadecanoyl-lipoteichoic acid synthesis (n=24), linked, N-acetylglucosamine substituted | 24 UDP-N-acetylglucosamine + Anteisoheptadecanoyllipoteichoic acid (n=24), linked, unsubstituted <=> 24 UDP + Anteisoheptadecanoyllipoteichoic acid (n=24), linked, N-acetyl-D-glucosamine | cytosol_0 | 2.7.8.- | TBepi3207_CDS_2023 or TBepi3207_CDS_1828 | -
trans-Octodec-2-enoyl-ACP:NAD+ oxidoreductase (A-specific) | H+ + NADH + trans-Octodec-2-enoyl-ACP => Octodecanoyl-ACP + NAD | cytosol_0 | 1.3.1.0 | TBepi3207_CDS_1460 | -
DNA replication | => DNA replication | cytosol_0 | - | TBepi3207_CDS_2270 and TBepi3207_CDS_2269 and TBepi3207_CDS_2321 and unknown genes and TBepi3207_CDS_2372 and (TBepi3207_CDS_1547 or TBepi3207_CDS_2532) and TBepi3207_CDS_2383 and unknown gene and TBepi3207_CDS_1440 and unknown gene and TBepi3207_CDS_1628 and TBepi3207_CDS_1441 and (TBepi3207_CDS_1590 or TBepi3207_CDS_1306) and TBepi3207_CDS_1599 and TBepi3207_CDS_2265 and unknown gene and TBepi3207_CDS_2421 and TBepi3207_CDS_2266 and TBepi3207_CDS_1399 and unknown gene and TBepi3207_CDS_2365 and (TBepi3207_CDS_1589 or TBepi3207_CDS_1307) | -
13-methyl-trans-tetra-dec-2-enoyl-ACP:NAD+ oxidoreductase (A-specific) | H+ + NADH + 13-methyl-trans-tetra-dec-2-enoyl-ACP => 13-methyl-tetra-decanoyl-ACP + NAD | cytosol_0 | 1.3.1.0 | TBepi3207_CDS_1460 | -
13-methyl-tetra-decanoyl-ACP:malonyl-[acyl-carrier-protein] C-acyltransferase (decarboxylating) | 13-methyl-tetra-decanoyl-ACP + H+ + Malonyl-acyl-carrierprotein- => 15-methyl-3-oxo-hexa-decanoyl-ACP + ACP + CO2 | cytosol_0 | 2.3.1.0 | TBepi3207_CDS_2358 and TBepi3207_CDS_2356 | -
15-methyl-3-oxo-hexa-decanoyl-ACP:NADP+ oxidoreductase | 15-methyl-3-oxo-hexa-decanoyl-ACP + H+ + NADPH <=> NADP + 15-methyl-3-hydroxy-hexa-decanoyl-ACP | cytosol_0 | 1.1.1.0 | TBepi3207_CDS_2078 or TBepi3207_CDS_1461 or TBepi3207_CDS_2568 or TBepi3207_CDS_2445 | -
1-octadec-7-enoyl-sn-glycerol 3-phosphate O-acyltransferase (n-C18:1) | 1-octadec-11-enoyl-sn-glycerol 3-phosphate + Octadecenoyl-ACP => ACP + 1,2-dioctadec-11-enoyl-sn-glycerol 3-phosphate | cytosol_0 | 2.3.1.51 | TBepi3207_CDS_2039 or TBepi3207_CDS_2140 or TBepi3207_CDS_2051 | -
6-methyl-trans-oct-2-enoyl-ACP:NAD+ oxidoreductase (A-specific) | H+ + NADH + 6-methyl-trans-oct-2-enoyl-ACP => 6-methyl-octanoyl-ACP + NAD | cytosol_0 | 1.3.1.0 | TBepi3207_CDS_1460 | -
6-methyl-octanoyl-ACP:malonyl-[acyl-carrier-protein] C-acyltransferase (decarboxylating) | H+ + 6-methyl-octanoyl-ACP + Malonyl-acyl-carrierprotein- => ACP + CO2 + 8-methyl-3-oxo-decanoyl-ACP | cytosol_0 | 2.3.1.0 | TBepi3207_CDS_2358 and TBepi3207_CDS_2356 | -
8-methyl-3-oxo-decanoyl-ACP:NADP+ oxidoreductase | H+ + 8-methyl-3-oxo-decanoyl-ACP + NADPH <=> NADP + 8-methyl-3-hydroxy-decanoyl-ACP | cytosol_0 | 1.1.1.0 | TBepi3207_CDS_2078 or TBepi3207_CDS_1461 or TBepi3207_CDS_2568 or TBepi3207_CDS_2445 | -
anteisopentadecanoyl-lipoteichoic acid synthesis (n=24), linked, glucose substituted | Anteisopentadecanoyllipoteichoic acid (n=24), linked, unsubstituted + 24 UDP-glucose <=> 24 UDP + Anteisopentadecanoyllipoteichoic acid (n=24), linked, glucose substituted | cytosol_0 | 2.4.1.52 | TBepi3207_CDS_1371 | -
1-tetradecanoyl-sn-glycerol 3-phosphate O-acyltransferase (n-C12:0) | 1-dodecanoyl-sn-glycerol 3-phosphate + Dodecanoyl-ACP => 1,2-didodecanoyl-sn-glycerol 3-phosphate + ACP | cytosol_0 | 2.3.1.51 | TBepi3207_CDS_2039 or TBepi3207_CDS_2140 or TBepi3207_CDS_2051 | -
10-methyl-trans-dodec-2-enoyl-ACP:NAD+ oxidoreductase (A-specific) | H+ + NADH + 10-methyl-trans-dodec-2-enoyl-ACP => 10-methyl-dodecanoyl-ACP + NAD | cytosol_0 | 1.3.1.0 | TBepi3207_CDS_1460 | -
10-methyl-dodecanoyl-ACP:malonyl-[acyl-carrier-protein] C-acyltransferase (decarboxylating) | 10-methyl-dodecanoyl-ACP + H+ + Malonyl-acyl-carrierprotein- => ACP + CO2 + 12-methyl-3-oxo-tetra-decanoyl-ACP | cytosol_0 | 2.3.1.0 | TBepi3207_CDS_2358 and TBepi3207_CDS_2356 | -
12-methyl-3-oxo-tetra-decanoyl-ACP:NADP+ oxidoreductase | H+ + 12-methyl-3-oxo-tetra-decanoyl-ACP + NADPH <=> 12-methyl-3-hydroxy-tetra-decanoyl-ACP + NADP | cytosol_0 | 1.1.1.0 | TBepi3207_CDS_2078 or TBepi3207_CDS_1461 or TBepi3207_CDS_2568 or TBepi3207_CDS_2445 | -
Glycerophosphodiester phosphodiesterase (Glycerophosphoglycerol) | H2O + Glycerophosphoglycerol => Glycerol-3-phosphate + Glycerol | cytosol_0 | 3.1.4.46 | TBepi3207_CDS_1069 | -
isoheptadecanoyl-CDPdiacylglycerol:sn-glycerol-3-phosphate 3-phosphatidyltransferase | CDP-1,2-diisoheptadecanoylglycerol + Glycerol-3-phosphate <=> Diisoheptadecanoylphosphatidylglycerophosphate + CMP | cytosol_0 | 2.7.8.5 | TBepi3207_CDS_1435 or TBepi3207_CDS_2553 or TBepi3207_CDS_1322 | -
Phosphatidylglycerol synthase (n-C16:0) | Glycerol-3-phosphate + CDP-1,2-dihexadecanoylglycerol <=> Phosphatidylglycerophosphate dihexadecanoyl + CMP | cytosol_0 | 2.7.8.5 | TBepi3207_CDS_1435 or TBepi3207_CDS_2553 or TBepi3207_CDS_1322 | -
anteisopentadecanoyl-CDPdiacylglycerol:sn-glycerol-3-phosphate 3-phosphatidyltransferase | Glycerol-3-phosphate + CDP-1,2-dianteisopentadecanoylglycerol <=> Dianteisopentadecanoylphosphatidylglycerophosphate + CMP | cytosol_0 | 2.7.8.5 | TBepi3207_CDS_1435 or TBepi3207_CDS_2553 or TBepi3207_CDS_1322 | -
Phosphatidylglycerol synthase (n-C18:1) | CDP-1,2-dioctadec-11-enoylglycerol + Glycerol-3-phosphate <=> Phosphatidylglycerophosphate dioctadec-11-enoyl + CMP | cytosol_0 | 2.7.8.5 | TBepi3207_CDS_1435 or TBepi3207_CDS_2553 or TBepi3207_CDS_1322 | -
Phosphatidylglycerol synthase (n-C14:1) | Glycerol-3-phosphate + CDP-1,2-ditetradec-7-enoylglycerol <=> Phosphatidylglycerophosphate ditetradec-7-enoyl + CMP | cytosol_0 | 2.7.8.5 | TBepi3207_CDS_1435 or TBepi3207_CDS_2553 or TBepi3207_CDS_1322 | -